AGORA 1.03 Ruminococcus sp. 5_1_39BFAA: Bile acid metabolism
Organism: Ruminococcus sp. 5_1_39BFAA
4 reactions and 1 gene.

1. Glycochenodeoxycholate hydrolysis by bile salt hydrolase (EC 3.5.1.24) (GCDCHOLBHSe)
   glycochenodeoxycholate + H2O → chenodeoxycholate + Glycine + H+  (extracellular space)
   Genes: 457412.4.peg.2634

2. Glycocholate hydrolysis by bile salt hydrolase (EC 3.5.1.24) (GCHOLBHSe)
   glycocholate + H2O → Cholate + Glycine + H+  (extracellular space)
   Genes: 457412.4.peg.2634

3. Taurochenodeoxycholate hydrolysis by bile salt hydrolase (EC 3.5.1.24, EC 3.5.1.74) (TCDCHOLBHSe)
   H2O + taurochenodeoxycholate → chenodeoxycholate + H+ + Taurine  (extracellular space)
   Genes: 457412.4.peg.2634

4. Taurocholate hydrolysis by bile salt hydrolase (EC 3.5.1.24) (TCHOLBHSe)
   H2O + taurocholate → Cholate + H+ + Taurine  (extracellular space)
   Genes: 457412.4.peg.2634